Reactions with no subsystem in Paracoccus denitrificans (part 1 of 3)
Subsystem of Paracoccus_denitrificans (SergioBordel/ModelParacoccus), a genome-scale metabolic model of Paracoccus denitrificans. It holds 378 reactions and 197 genes.

reaction | equation | compartment | EC | gene rule | PMID
rxn03046_c0: ATP:guanidinoethyyl-methyl-phosphate phosphotransferase | ATP + Guanidinoethyl methyl phosphate <-> ADP + H+ + N'-Phosphoguanidinoethyl methyl phosphate | cytosol_0 | 2.7.3.7 | 6666666.653812.peg.1627 or 6666666.653812.peg.1340 | -
rxn00771_c0: ATP:D-ribose-5-phosphate 1-phosphotransferase | ATP + H+ + ribose-5-phosphate <-> ADP + Ribose 1,5-bisphosphate | cytosol_0 | 2.7.1.18 | 6666666.653812.peg.1786 | -
rxn06208_c0: N-Acyl-D-glucosamine 2-epimerase | N-Acyl-D-glucosamine <-> N-Acyl-D-mannosamine | cytosol_0 | 5.1.3.8 | 6666666.653812.peg.698 | -
rxn10126_c0: succinate dehyrdogenase | FADH2 + Ubiquinone-8 -> FAD + H+ + Ubiquinol-8 | cytosol_0 | - | 6666666.653812.peg.585 or 6666666.653812.peg.3111 or 6666666.653812.peg.580 or 6666666.653812.peg.3110 or 6666666.653812.peg.582 or 6666666.653812.peg.3109 or 6666666.653812.peg.581 | -
rxn03463_c0: rxn03463 | CMP-N-acetylneuraminate + GT1a <-> CMP + H+ + GQ1 | cytosol_0 | 2.4.99.8 | - | -
rxn05814_c0: ATP:nucleoside-phosphate phosphotransferase | ATP + Nucleoside phosphate <-> ADP + NDP | cytosol_0 | 2.7.4.4 | 6666666.653812.peg.4071 | -
rxn08817_c0: Lysophospholipase L2 (2-acylglycerophosphotidate, n-C12:0) | H2O + 2-dodecanoyl-sn-glycerol 3-phosphate <-> 2 H+ + Glycerol-3-phosphate + ddca | cytosol_0 | 3.1.1.5 | 6666666.653812.peg.1873 | -
rxn08796_c0: Lysophospholipase L1 (2-acylglycerophosphotidate, n-C12:0) (periplasm) | H2O + 1-dodecanoyl-sn-glycerol 3-phosphate <-> H+ + Glycerol-3-phosphate + ddca | cytosol_0 | 3.1.1.5 | 6666666.653812.peg.1873 | -
rxn08823_c0: Lysophospholipase L2 (2-acylglycerophosphotidate, n-C18:1) | H2O + 2-octadec-11-enoyl-sn-glycerol 3-phosphate <-> 2 H+ + Glycerol-3-phosphate + octadecenoate | cytosol_0 | 3.1.1.5 | 6666666.653812.peg.1873 | -
rxn08802_c0: Lysophospholipase L1 (2-acylglycerophosphotidate, n-C18:1) (periplasm) | H2O + 1-octadec-11-enoyl-sn-glycerol 3-phosphate <-> 2 H+ + Glycerol-3-phosphate + octadecenoate | cytosol_0 | 3.1.1.5 | 6666666.653812.peg.1873 | -
rxn10208_c0: isopentadecanoyl-glycerol-3-phosphate O-acyltransferase | Glycerol-3-phosphate + fa3coa -> CoA + 1-isopentadecanoyl-sn-glycerol 3-phosphate | cytosol_0 | 2.3.1.15 | - | -
rxn08801_c0: Lysophospholipase L1 (2-acylglycerophosphotidate, n-C18:0) (periplasm) | H2O + 1-octadecanoyl-sn-glycerol 3-phosphate <-> H+ + Glycerol-3-phosphate + ocdca | cytosol_0 | 3.1.1.5 | 6666666.653812.peg.1873 | -
rxn10264_c0: isohexadecanoyl-CDPdiacylglycerol:sn-glycerol-3-phosphate 3-phosphatidyltransferase | Glycerol-3-phosphate + CDP-1,2-diisohexadecanoylglycerol <-> CMP + Diisohexadecanoylphosphatidylglycerophosphate | cytosol_0 | 2.7.8.5 | 6666666.653812.peg.2401 | -
rxn10270_c0: isohexadecanoyl-Phosphatidylglycerophosphate phosphohydrolase | H2O + Diisohexadecanoylphosphatidylglycerophosphate -> Phosphate + H+ + Diisohexadecanoylphosphatidylglycerol | cytosol_0 | 3.1.3.27 | 6666666.653812.peg.3782 | -
rxn09113_c0: Phosphatidylglycerol synthase (n-C18:0) | Glycerol-3-phosphate + CDP-1,2-dioctadecanoylglycerol <-> CMP + Phosphatidylglycerophosphate dioctadecanoyl | cytosol_0 | 2.7.8.5 | 6666666.653812.peg.2401 | -
rxn09106_c0: phosphatidylglycerol phosphate phosphatase (n-C18:0) | H2O + Phosphatidylglycerophosphate dioctadecanoyl -> Phosphate + H+ + Phosphatidylglycerol dioctadecanoyl | cytosol_0 | 3.1.3.27 | 6666666.653812.peg.3782 | -
rxn10336_c0: stearoyl-cardiolipin synthase | 2 Phosphatidylglycerol dioctadecanoyl -> Glycerol + Stearoylcardiolipin (B. subtilis) | cytosol_0 | - | - | -
bio1 | 35.5403 H2O + 40.1102 ATP + 0.00309647 NAD + 0.00309647 NADP + 0.00309647 CoA + 0.00309647 Pyridoxal phosphate + 0.00309647 S-Adenosyl-L-methionine + 0.219088 L-Glutamate + 0.00309647 Heme + 0.00309647 Mn2+ + 0.50987 Glycine + 0.00309647 Zn2+ + 0.427934 L-Alanine + 0.135407 GTP + 0.285438 L-Lysine + 0.200831 L-Aspartate + 0.00309647 GSH + 0.00309647 Sulfate + 0.246697 L-Arginine + 0.0841036 CTP + 0.219088 L-Glutamine + 0.179456 L-Serine + 0.00309647 Cu2+ + 0.127801 L-Methionine + 0.0908319 UTP + 0.00309647 Ca2+ + 0.0472019 L-Tryptophan + 0.154519 L-Phenylalanine + 0.120677 L-Tyrosine + 0.0761465 L-Cysteine + 0.00309647 Cl- + 0.375389 L-Leucine + 0.0160207 dATP + 0.00309647 Putrescine + 0.0792636 L-Histidine + 0.184355 L-Proline + 0.200831 L-Asparagine + 0.00309647 Co2+ + 0.352233 L-Valine + 0.211073 L-Threonine + 0.00309647 Calomide + 0.00309647 10-Formyltetrahydrofolate + 0.00309647 K+ + 0.0160207 dGTP + 0.00309647 Mg + 0.241799 L-Isoleucine + 0.00309647 5-Methyltetrahydrofolate + 0.0160207 dCTP + 0.0160207 TTP + 0.00309647 Siroheme + 0.0250106 Bactoprenyl diphosphate + 0.00309647 Fe2+ + 0.00309647 fe3 + 0.00309647 ACP + 0.0250106 core oligosaccharide lipid A + 0.010648 phosphatidylethanolamine dioctadecanoyl + 0.010648 Phosphatidylglycerol dioctadecanoyl + 0.00309647 Ubiquinone-8 + 0.0250106 Peptidoglycan polymer (n subunits) + 0.010648 Diisoheptadecanoylphosphatidylethanolamine + 0.010648 Dianteisoheptadecanoylphosphatidylethanolamine + 0.010648 Diisoheptadecanoylphosphatidylglycerol + 0.010648 Dianteisoheptadecanoylphosphatidylglycerol + 0.010648 Stearoylcardiolipin (B. subtilis) + 0.010648 Isoheptadecanoylcardiolipin (B. subtilis) + 0.010648 Anteisoheptadecanoylcardiolipin (B. subtilis) + Protein biosynthesis + DNA replication + RNA transcription -> 40 ADP + 39.9969 Phosphate + 0.484601 PPi + 40 H+ + 0.00309647 Dimethylbenzimidazole + 0.00309647 Cobinamide + Biomass + 0.00309647 apo-ACP + 0.0250106 Peptidoglycan polymer (n-1 subunits) | cytosol_0 | - | - | -
rxn10199_c0: Peptidoglycan subunit synthesis | Undecaprenyl-diphospho-N-acetylmuramoyl--N-acetylglucosamine-L-ala-D-glu-meso-2-6-diaminopimeloyl-D-ala-D-ala + Peptidoglycan polymer (n-1 subunits) <-> Bactoprenyl diphosphate + Peptidoglycan polymer (n subunits) | cytosol_0 | - | - | -
rxn08820_c0: Lysophospholipase L2 (2-acylglycerophosphotidate, n-C16:0) | H2O + 2-hexadecanoyl-sn-glycerol 3-phosphate <-> 2 H+ + Glycerol-3-phosphate + Palmitate | cytosol_0 | 3.1.1.5 | 6666666.653812.peg.1873 | -
rxn10207_c0: isotetradecanoyl-glycerol-3-phosphate O-acyltransferase | Glycerol-3-phosphate + fa1coa -> CoA + 1-isotetradecanoyl-sn-glycerol 3-phosphate | cytosol_0 | 2.3.1.15 | - | -
rxn09110_c0: Phosphatidylglycerol synthase (n-C14:1) | Glycerol-3-phosphate + CDP-1,2-ditetradec-7-enoylglycerol <-> CMP + Phosphatidylglycerophosphate ditetradec-7-enoyl | cytosol_0 | 2.7.8.5 | 6666666.653812.peg.2401 | -
rxn09103_c0: phosphatidylglycerol phosphate phosphatase (n-C14:1) | H2O + Phosphatidylglycerophosphate ditetradec-7-enoyl -> Phosphate + H+ + Phosphatidylglycerol ditetradec-7-enoyl | cytosol_0 | 3.1.3.27 | 6666666.653812.peg.3782 | -
rxn10262_c0: isopentadecanoyl-CDPdiacylglycerol:sn-glycerol-3-phosphate 3-phosphatidyltransferase | Glycerol-3-phosphate + CDP-1,2-diisopentadecanoylglycerol <-> CMP + Diisopentadecanoylphosphatidylglycerophosphate | cytosol_0 | 2.7.8.5 | 6666666.653812.peg.2401 | -
rxn10268_c0: isopentadecanoyl-Phosphatidylglycerophosphate phosphohydrolase | H2O + Diisopentadecanoylphosphatidylglycerophosphate -> Phosphate + H+ + Diisopentadecanoylphosphatidylglycerol | cytosol_0 | 3.1.3.27 | 6666666.653812.peg.3782 | -
rxn08822_c0: Lysophospholipase L2 (2-acylglycerophosphotidate, n-C18:0) | H2O + 2-octadecanoyl-sn-glycerol 3-phosphate <-> 2 H+ + Glycerol-3-phosphate + ocdca | cytosol_0 | 3.1.1.5 | 6666666.653812.peg.1873 | -
rxn08557_c0: glycerol-3-phosphate dehydrogenase (menaquinone-8) | Glycerol-3-phosphate + Menaquinone 8 -> Glycerone-phosphate + Menaquinol 8 | cytosol_0 | 1.1.99.5 | 6666666.653812.peg.4565 | -
rxn00743_c0: Glycerone phosphate phosphohydrolase (alkaline optimum) | H2O + Glycerone-phosphate -> Phosphate + Glycerone | cytosol_0 | 3.1.3.1, 3.1.3.2 | - | -
rxn14017_c0: sn-glycerol 3-phosphate:ubiquinone oxidoreductase | Glycerol-3-phosphate + Q <-> Glycerone-phosphate + QH2 | cytosol_0 | 1.1.5.3 | 6666666.653812.peg.1230 | -
rxn14229_c0: sn-glycerol 3-phosphate:quinone oxidoreductase | Glycerol-3-phosphate + Chinone <-> Glycerone-phosphate + Quinol | cytosol_0 | 1.1.5.3 | 6666666.653812.peg.1230 | -
rxn11932_c0: Nitrous-oxide:(acceptor) oxidoreductase (NO-forming) | Quinol + 2 NO <-> H2O + Chinone + Nitrous oxide | cytosol_0 | 1.7.99.7 | - | -
rxn11937_c0: Nitrogen:(NAD) oxidoreductase (N2O-forming) | NADH + H+ + Nitrous oxide -> H2O + NAD + N2 | cytosol_0 | 1.7.99.6 | 6666666.653812.peg.4377 | -
rxn08818_c0: Lysophospholipase L2 (2-acylglycerophosphotidate, n-C14:0) | H2O + 2-tetradecanoyl-sn-glycerol 3-phosphate <-> 2 H+ + Glycerol-3-phosphate + Myristic acid | cytosol_0 | 3.1.1.5 | 6666666.653812.peg.1873 | -
rxn10206_c0: anteisoheptadecanoyl-glycerol-3-phosphate O-acyltransferase | Glycerol-3-phosphate + fa12coa -> CoA + 1-anteisoheptadecanoyl-sn-glycerol 3-phosphate | cytosol_0 | 2.3.1.15 | - | -
rxn10215_c0: anteisoheptadecanoyl-1-acylglycerol-3-phosphate O-acyltransferase | fa12coa + 1-anteisoheptadecanoyl-sn-glycerol 3-phosphate -> CoA + H+ + 1,2-dianteisoheptadecanoyl-sn-glycerol 3-phosphate | cytosol_0 | 2.3.1.51 | - | -
rxn10221_c0: anteisoheptadecanoyl-phosphatidate cytidylyltransferase | CTP + 1,2-dianteisoheptadecanoyl-sn-glycerol 3-phosphate <-> PPi + H+ + CDP-1,2-dianteisoheptadecanoylglycerol | cytosol_0 | 2.7.7.41 | 6666666.653812.peg.3020 or 6666666.653812.peg.4135 | -
rxn10227_c0: anteisoheptadecanoyl-CDPdiacylglycerol-serine O-phosphatidyltransferase | L-Serine + CDP-1,2-dianteisoheptadecanoylglycerol -> CMP + 2 H+ + Dianteisoheptadecanoylphosphatidylserine | cytosol_0 | 2.7.8.8 | 6666666.653812.peg.4873 | -
rxn10233_c0: anteisoheptadecanoyl-phosphatidylserine decarboxylase | 2 H+ + Dianteisoheptadecanoylphosphatidylserine <-> CO2 + Dianteisoheptadecanoylphosphatidylethanolamine | cytosol_0 | 4.1.1.65 | 6666666.653812.peg.4874 | -
rxn10260_c0: anteisoheptadecanoyl-CDPdiacylglycerol:sn-glycerol-3-phosphate 3-phosphatidyltransferase | Glycerol-3-phosphate + CDP-1,2-dianteisoheptadecanoylglycerol <-> CMP + Dianteisoheptadecanoylphosphatidylglycerophosphate | cytosol_0 | 2.7.8.5 | 6666666.653812.peg.2401 | -
rxn10266_c0: anteisoheptadecanoyl-Phosphatidylglycerophosphate phosphohydrolase | H2O + Dianteisoheptadecanoylphosphatidylglycerophosphate -> Phosphate + H+ + Dianteisoheptadecanoylphosphatidylglycerol | cytosol_0 | 3.1.3.27 | 6666666.653812.peg.3782 | -
rxn10338_c0: anteisoheptadecanoyl-cardiolipin synthase | 2 Dianteisoheptadecanoylphosphatidylglycerol -> Glycerol + Anteisoheptadecanoylcardiolipin (B. subtilis) | cytosol_0 | - | - | -
rxn09109_c0: Phosphatidylglycerol synthase (n-C14:0) | Glycerol-3-phosphate + CDP-1,2-ditetradecanoylglycerol <-> CMP + Phosphatidylglycerophosphate ditetradecanoyl | cytosol_0 | 2.7.8.5 | 6666666.653812.peg.2401 | -
rxn09102_c0: phosphatidylglycerol phosphate phosphatase (n-C14:0) | H2O + Phosphatidylglycerophosphate ditetradecanoyl -> Phosphate + H+ + Phosphatidylglycerol ditetradecanoyl | cytosol_0 | 3.1.3.27 | 6666666.653812.peg.3782 | -
rxn08797_c0: Lysophospholipase L1 (2-acylglycerophosphotidate, n-C14:0) (periplasm) | H2O + 1-tetradecanoyl-sn-glycerol 3-phosphate <-> H+ + Glycerol-3-phosphate + Myristic acid | cytosol_0 | 3.1.1.5 | 6666666.653812.peg.1873 | -
rxn09112_c0: Phosphatidylglycerol synthase (n-C16:1) | Glycerol-3-phosphate + CDP-1,2-dihexadec-9-enoylglycerol <-> CMP + Phosphatidylglycerophosphate dihexadec-9-enoyl | cytosol_0 | 2.7.8.5 | 6666666.653812.peg.2401 | -
rxn09105_c0: phosphatidylglycerol phosphate phosphatase (n-C16:1) | H2O + Phosphatidylglycerophosphate dihexadec-9-enoyl -> Phosphate + H+ + Phosphatidylglycerol dihexadec-9-enoyl | cytosol_0 | 3.1.3.27 | 6666666.653812.peg.3782 | -
rxn10205_c0: isoheptadecanoyl-glycerol-3-phosphate O-acyltransferase | Glycerol-3-phosphate + fa11coa -> CoA + 1-isoheptadecanoyl-sn-glycerol 3-phosphate | cytosol_0 | 2.3.1.15 | - | -
rxn10214_c0: isoheptadecanoyl-1-acylglycerol-3-phosphate O-acyltransferase | fa11coa + 1-isoheptadecanoyl-sn-glycerol 3-phosphate -> CoA + H+ + 1,2-diisoheptadecanoyl-sn-glycerol 3-phosphate | cytosol_0 | 2.3.1.51 | - | -
rxn10220_c0: isoheptadecanoyl-phosphatidate cytidylyltransferase | CTP + 1,2-diisoheptadecanoyl-sn-glycerol 3-phosphate <-> PPi + H+ + CDP-1,2-diisoheptadecanoylglycerol | cytosol_0 | 2.7.7.41 | 6666666.653812.peg.3020 or 6666666.653812.peg.4135 | -
rxn10259_c0: isoheptadecanoyl-CDPdiacylglycerol:sn-glycerol-3-phosphate 3-phosphatidyltransferase | Glycerol-3-phosphate + CDP-1,2-diisoheptadecanoylglycerol <-> CMP + Diisoheptadecanoylphosphatidylglycerophosphate | cytosol_0 | 2.7.8.5 | 6666666.653812.peg.2401 | -
rxn10265_c0: isoheptadecanoyl-Phosphatidylglycerophosphate phosphohydrolase | H2O + Diisoheptadecanoylphosphatidylglycerophosphate -> Phosphate + H+ + Diisoheptadecanoylphosphatidylglycerol | cytosol_0 | 3.1.3.27 | - | -
rxn10337_c0: isoheptadecanoyl-cardiolipin synthase | 2 Diisoheptadecanoylphosphatidylglycerol -> Glycerol + Isoheptadecanoylcardiolipin (B. subtilis) | cytosol_0 | - | - | -
rxn10226_c0: isoheptadecanoyl-CDPdiacylglycerol-serine O-phosphatidyltransferase | L-Serine + CDP-1,2-diisoheptadecanoylglycerol -> CMP + 2 H+ + Diisoheptadecanoylphosphatidylserine | cytosol_0 | 2.7.8.8 | 6666666.653812.peg.4873 | -
rxn10232_c0: isoheptadecanoyl-phosphatidylserine decarboxylase | 2 H+ + Diisoheptadecanoylphosphatidylserine <-> CO2 + Diisoheptadecanoylphosphatidylethanolamine | cytosol_0 | 4.1.1.65 | - | -
rxn08799_c0: Lysophospholipase L1 (2-acylglycerophosphotidate, n-C16:0) (periplasm) | H2O + 1-hexadecanoyl-sn-glycerol 3-phosphate <-> 2 H+ + Glycerol-3-phosphate + Palmitate | cytosol_0 | 3.1.1.5 | 6666666.653812.peg.1873 | -
rxn08821_c0: Lysophospholipase L2 (2-acylglycerophosphotidate, n-C16:1) | H2O + 2-hexadec-9-enoyl-sn-glycerol 3-phosphate <-> 2 H+ + Glycerol-3-phosphate + hexadecenoate | cytosol_0 | 3.1.1.5 | 6666666.653812.peg.1873 | -
rxn09108_c0: Phosphatidylglycerol synthase (n-C12:0) | Glycerol-3-phosphate + CDP-1,2-didodecanoylglycerol <-> CMP + Phosphatidylglycerophosphate didodecanoyl | cytosol_0 | 2.7.8.5 | 6666666.653812.peg.2401 | -
rxn09101_c0: phosphatidylglycerol phosphate phosphatase (n-C14:0) | H2O + Phosphatidylglycerophosphate didodecanoyl -> Phosphate + H+ + Phosphatidylglycerol didodecanoyl | cytosol_0 | 3.1.3.27 | 6666666.653812.peg.3782 | -
rxn09111_c0: Phosphatidylglycerol synthase (n-C16:0) | Glycerol-3-phosphate + CDP-1,2-dihexadecanoylglycerol <-> CMP + Phosphatidylglycerophosphate dihexadecanoyl | cytosol_0 | 2.7.8.5 | 6666666.653812.peg.2401 | -
rxn09104_c0: phosphatidylglycerol phosphate phosphatase (n-C16:0) | H2O + Phosphatidylglycerophosphate dihexadecanoyl -> Phosphate + H+ + Phosphatidylglycerol dihexadecanoyl | cytosol_0 | 3.1.3.27 | 6666666.653812.peg.3782 | -
rxn09114_c0: Phosphatidylglycerol synthase (n-C18:1) | Glycerol-3-phosphate + CDP-1,2-dioctadec-11-enoylglycerol <-> CMP + Phosphatidylglycerophosphate dioctadec-11-enoyl | cytosol_0 | 2.7.8.5 | 6666666.653812.peg.2401 | -
rxn10261_c0: isotetradecanoyl-CDPdiacylglycerol:sn-glycerol-3-phosphate 3-phosphatidyltransferase | Glycerol-3-phosphate + CDP-1,2-diisotetradecanoylglycerol <-> CMP + Diisotetradecanoylphosphatidylglycerophosphate | cytosol_0 | 2.7.8.5 | 6666666.653812.peg.2401 | -
rxn10267_c0: isotetradecanoyl-Phosphatidylglycerophosphate phosphohydrolase | H2O + Diisotetradecanoylphosphatidylglycerophosphate -> Phosphate + H+ + Diisotetradecanoylphosphatidylglycerol | cytosol_0 | 3.1.3.27 | 6666666.653812.peg.3782 | -
rxn08814_c0: Lysophospholipase L1 (2-acylglycerophosphoglycerol, n-C16:1) (periplasm) | H2O + 1-Acyl-sn-glycero-3-phosphoglycerol hexadec-9-enoyl <-> H+ + Glycerophosphoglycerol + hexadecenoate | cytosol_0 | 3.1.1.5 | 6666666.653812.peg.1873 | -
rxn08815_c0: Lysophospholipase L1 (2-acylglycerophosphoglycerol, n-C18:0) (periplasm) | H2O + 1-Acyl-sn-glycero-3-phosphoglycerol octadecanoyl <-> H+ + ocdca + Glycerophosphoglycerol | cytosol_0 | 3.1.1.5 | 6666666.653812.peg.1873 | -
rxn08850_c0: Lysophospholipase L2 (2-acylglycerophosphoglycerol, n-C18:0) | H2O + 2-Acyl-sn-glycero-3-phosphoglycerol octadecanoyl <-> H+ + ocdca + Glycerophosphoglycerol | cytosol_0 | 3.1.1.5 | 6666666.653812.peg.1873 | -
rxn08843_c0: Lysophospholipase L2 (2-acylglycerophosphoethanolamine, n-C18:0) | H2O + 2-Acyl-sn-glycero-3-phosphoethanolamine (n-C18:0) <-> H+ + Glycerophosphoethanolamine + ocdca | cytosol_0 | 3.1.1.5 | 6666666.653812.peg.1873 | -
rxn08838_c0: Lysophospholipase L2 (2-acylglycerophosphoethanolamine, n-C12:0) | H2O + 2-Acyl-sn-glycero-3-phosphoethanolamine dodecanoyl <-> H+ + Glycerophosphoethanolamine + ddca | cytosol_0 | 3.1.1.5 | 6666666.653812.peg.1873 | -
rxn08844_c0: Lysophospholipase L2 (2-acylglycerophosphoethanolamine, n-C18:1) | H2O + 2-Acyl-sn-glycero-3-phosphoethanolamine octadec-11-enoyl <-> H+ + Glycerophosphoethanolamine + octadecenoate | cytosol_0 | 3.1.1.5 | 6666666.653812.peg.1873 | -
rxn08803_c0: Lysophospholipase L1 (2-acylglycerophosphoethanolamine, n-C12:0) (periplasm) | H2O + 1-Acyl-sn-glycero-3-phosphoethanolamine dodecanoyl <-> H+ + Glycerophosphoethanolamine + ddca | cytosol_0 | 3.1.1.5 | - | -
rxn08842_c0: Lysophospholipase L2 (2-acylglycerophosphoethanolamine, n-C16:1) | H2O + 2-Acyl-sn-glycero-3-phosphoethanolamine hexadec-9-enoyl <-> H+ + Glycerophosphoethanolamine + hexadecenoate | cytosol_0 | 3.1.1.5 | - | -
rxn08804_c0: Lysophospholipase L1 (2-acylglycerophosphoethanolamine, n-C14:0) (periplasm) | H2O + 1-Acyl-sn-glycero-3-phosphoethanolamine tetradecanoyl <-> H+ + Glycerophosphoethanolamine + Myristic acid | cytosol_0 | 3.1.1.5 | 6666666.653812.peg.1873 | -
rxn08806_c0: Lysophospholipase L1 (2-acylglycerophosphoethanolamine, n-C16:0) (periplasm) | H2O + 1-Acyl-sn-glycero-3-phosphoethanolamine hexadecanoyl <-> H+ + Palmitate + Glycerophosphoethanolamine | cytosol_0 | 3.1.1.5 | - | -
rxn08848_c0: Lysophospholipase L2 (2-acylglycerophosphoglycerol, n-C16:0) | H2O + 2-Acyl-sn-glycero-3-phosphoglycerol hexadecanoyl <-> H+ + Palmitate + Glycerophosphoglycerol | cytosol_0 | 3.1.1.5 | 6666666.653812.peg.1873 | -
rxn08813_c0: Lysophospholipase L1 (2-acylglycerophosphoglycerol, n-C16:0) (periplasm) | H2O + 1-Acyl-sn-glycero-3-phosphoglycerol hexadecanoyl <-> H+ + Palmitate + Glycerophosphoglycerol | cytosol_0 | 3.1.1.5 | 6666666.653812.peg.1873 | -
rxn08841_c0: Lysophospholipase L2 (2-acylglycerophosphoethanolamine, n-C16:0) | H2O + 2-Acyl-sn-glycero-3-phosphoethanolamine (n-C16:0) <-> H+ + Palmitate + Glycerophosphoethanolamine | cytosol_0 | 3.1.1.5 | 6666666.653812.peg.1873 | -
rxn08839_c0: Lysophospholipase L2 (2-acylglycerophosphoethanolamine, n-C14:0) | H2O + 2-Acyl-sn-glycero-3-phosphoethanolamine tetradecanoyl <-> H+ + Glycerophosphoethanolamine + Myristic acid | cytosol_0 | 3.1.1.5 | 6666666.653812.peg.1873 | -
rxn08846_c0: Lysophospholipase L2 (2-acylglycerophosphoglycerol, n-C14:0) | H2O + 2-Acyl-sn-glycero-3-phosphoglycerol tetradecanoyl <-> H+ + Glycerophosphoglycerol + Myristic acid | cytosol_0 | 3.1.1.5 | 6666666.653812.peg.1873 | -
rxn08849_c0: Lysophospholipase L2 (2-acylglycerophosphoglycerol, n-C16:1) | H2O + 2-Acyl-sn-glycero-3-phosphoglycerol hexadec-9-enoyl <-> H+ + Glycerophosphoglycerol + hexadecenoate | cytosol_0 | 3.1.1.5 | - | -
rxn08845_c0: Lysophospholipase L2 (2-acylglycerophosphoglycerol, n-C12:0) | H2O + 2-Acyl-sn-glycero-3-phosphoglycerol dodecanoyl <-> H+ + ddca + Glycerophosphoglycerol | cytosol_0 | 3.1.1.5 | 6666666.653812.peg.1873 | -
rxn08851_c0: Lysophospholipase L2 (2-acylglycerophosphoglycerol, n-C18:1) | H2O + 2-Acyl-sn-glycero-3-phosphoglycerol octadec-11-enoyl <-> H+ + Glycerophosphoglycerol + octadecenoate | cytosol_0 | 3.1.1.5 | 6666666.653812.peg.1873 | -
rxn08811_c0: Lysophospholipase L1 (2-acylglycerophosphoglycerol, n-C14:0) (periplasm) | H2O + 1-Acyl-sn-glycero-3-phosphoglycerol tetradecanoyl <-> H+ + Glycerophosphoglycerol + Myristic acid | cytosol_0 | 3.1.1.5 | 6666666.653812.peg.1873 | -
rxn08816_c0: Lysophospholipase L1 (2-acylglycerophosphoglycerol, n-C18:1) (periplasm) | H2O + 1-Acyl-sn-glycero-3-phosphoglycerol octadec-11-enoyl <-> H+ + Glycerophosphoglycerol + octadecenoate | cytosol_0 | 3.1.1.5 | 6666666.653812.peg.1873 | -
rxn08812_c0: Lysophospholipase L1 (2-acylglycerophosphoglycerol, n-C14:1) (periplasm) | H2O + 1-Acyl-sn-glycero-3-phosphoglycerol tetradec-7-enoyl <-> H+ + Glycerophosphoglycerol + tetradecenoate | cytosol_0 | 3.1.1.5 | 6666666.653812.peg.1873 | -
rxn08669_c0: Glycerophosphodiester phosphodiesterase (Glycerophosphoglycerol) | H2O + Glycerophosphoglycerol -> H+ + Glycerol-3-phosphate + Glycerol | cytosol_0 | 3.1.4.46 | 6666666.653812.peg.4938 or 6666666.653812.peg.2816 | -
rxn09448_c0: fatty-acid--CoA ligase (octadecenoate) | ATP + CoA + octadecenoate -> PPi + AMP + Octadecenoyl-CoA | cytosol_0 | - | 6666666.653812.peg.1046 or 6666666.653812.peg.5073 or 6666666.653812.peg.1330 or 6666666.653812.peg.1090 or 6666666.653812.peg.1757 or 6666666.653812.peg.2056 or 6666666.653812.peg.3326 or 6666666.653812.peg.48 or 6666666.653812.peg.5005 or 6666666.653812.peg.1046 or 6666666.653812.peg.5073 or 6666666.653812.peg.1330 or 6666666.653812.peg.1090 or 6666666.653812.peg.1757 or 6666666.653812.peg.2056 or 6666666.653812.peg.3326 or 6666666.653812.peg.48 or 6666666.653812.peg.5005 or 6666666.653812.peg.1046 or 6666666.653812.peg.5073 or 6666666.653812.peg.1330 or 6666666.653812.peg.1090 or 6666666.653812.peg.1757 or 6666666.653812.peg.2056 or 6666666.653812.peg.3326 or 6666666.653812.peg.48 or 6666666.653812.peg.5005 or 6666666.653812.peg.1046 or 6666666.653812.peg.5073 or 6666666.653812.peg.1330 or 6666666.653812.peg.1090 or 6666666.653812.peg.1757 or 6666666.653812.peg.2056 or 6666666.653812.peg.3326 or 6666666.653812.peg.48 or 6666666.653812.peg.5005 or 6666666.653812.peg.1046 or 6666666.653812.peg.5073 or 6666666.653812.peg.1330 or 6666666.653812.peg.1090 or 6666666.653812.peg.1757 or 6666666.653812.peg.2056 or 6666666.653812.peg.3326 or 6666666.653812.peg.48 or 6666666.653812.peg.5005 or 6666666.653812.peg.1046 or 6666666.653812.peg.5073 or 6666666.653812.peg.1330 or 6666666.653812.peg.1090 or 6666666.653812.peg.1757 or 6666666.653812.peg.2056 or 6666666.653812.peg.3326 or 6666666.653812.peg.48 or 6666666.653812.peg.5005 | -
rxn09450_c0: fatty-acid--CoA ligase (hexadecenoate), peroxisomal | ATP + CoA + hexadecenoate -> PPi + AMP + Hexadecenoyl-CoA | cytosol_0 | - | 6666666.653812.peg.1046 or 6666666.653812.peg.5073 or 6666666.653812.peg.1330 or 6666666.653812.peg.1090 or 6666666.653812.peg.1757 or 6666666.653812.peg.2056 or 6666666.653812.peg.3326 or 6666666.653812.peg.48 or 6666666.653812.peg.5005 or 6666666.653812.peg.1046 or 6666666.653812.peg.5073 or 6666666.653812.peg.1330 or 6666666.653812.peg.1090 or 6666666.653812.peg.1757 or 6666666.653812.peg.2056 or 6666666.653812.peg.3326 or 6666666.653812.peg.48 or 6666666.653812.peg.5005 or 6666666.653812.peg.1046 or 6666666.653812.peg.5073 or 6666666.653812.peg.1330 or 6666666.653812.peg.1090 or 6666666.653812.peg.1757 or 6666666.653812.peg.2056 or 6666666.653812.peg.3326 or 6666666.653812.peg.48 or 6666666.653812.peg.5005 or 6666666.653812.peg.1046 or 6666666.653812.peg.5073 or 6666666.653812.peg.1330 or 6666666.653812.peg.1090 or 6666666.653812.peg.1757 or 6666666.653812.peg.2056 or 6666666.653812.peg.3326 or 6666666.653812.peg.48 or 6666666.653812.peg.5005 or 6666666.653812.peg.1046 or 6666666.653812.peg.5073 or 6666666.653812.peg.1330 or 6666666.653812.peg.1090 or 6666666.653812.peg.1757 or 6666666.653812.peg.2056 or 6666666.653812.peg.3326 or 6666666.653812.peg.48 or 6666666.653812.peg.5005 or 6666666.653812.peg.1046 or 6666666.653812.peg.5073 or 6666666.653812.peg.1330 or 6666666.653812.peg.1090 or 6666666.653812.peg.1757 or 6666666.653812.peg.2056 or 6666666.653812.peg.3326 or 6666666.653812.peg.48 or 6666666.653812.peg.5005 | -
rxn09265_c0: Spermidine acetyltransferase (N8) | Acetyl-CoA + Spermidine -> CoA + H+ + N8-Acetylspermidine | cytosol_0 | 2.3.1.57 | - | -
rxn02687_c0: rxn02687 | NAD + (R)-Mandelate <-> NADH + H+ + Benzoylformate | cytosol_0 | 1.1.1.379, 1.2.1.- | 6666666.653812.peg.2858 or 6666666.653812.peg.2858 | -
rxn08521_c0: reduced riboflavin NAD plus oxidoreductase | NADH + 2 H+ + Riboflavin <-> NAD + Reduced riboflavin | cytosol_0 | 1.5.1.30, 1.5.1.41 | 6666666.653812.peg.5086 or 6666666.653812.peg.2685 | -
rxn10222_c0: isotetradecanoyl-phosphatidate cytidylyltransferase | CTP + 1,2-diisotetradecanoyl-sn-glycerol 3-phosphate <-> PPi + H+ + CDP-1,2-diisotetradecanoylglycerol | cytosol_0 | 2.7.7.41 | 6666666.653812.peg.3020 or 6666666.653812.peg.4135 | -
rxn10228_c0: isotetradecanoyl-CDPdiacylglycerol-serine O-phosphatidyltransferase | L-Serine + CDP-1,2-diisotetradecanoylglycerol -> CMP + 2 H+ + Diisotetradecanoylphosphatidylserine | cytosol_0 | 2.7.8.8 | 6666666.653812.peg.4873 | -
rxn10234_c0: isotetradecanoyl-phosphatidylserine decarboxylase | 2 H+ + Diisotetradecanoylphosphatidylserine <-> CO2 + Diisotetradecanoylphosphatidylethanolamine | cytosol_0 | 4.1.1.65 | 6666666.653812.peg.4874 | -
rxn10256_c0: isopentadecanoyl-Diacylglycerol kinase | ATP + 1,2-Diisopentadecanoyl-sn-glycerol <-> ADP + 1,2-diisopentadecanoyl-sn-glycerol 3-phosphate | cytosol_0 | 2.7.1.107 | - | -
rxn10223_c0: isopentadecanoyl-phosphatidate cytidylyltransferase | CTP + 1,2-diisopentadecanoyl-sn-glycerol 3-phosphate <-> PPi + H+ + CDP-1,2-diisopentadecanoylglycerol | cytosol_0 | 2.7.7.41 | 6666666.653812.peg.3020 or 6666666.653812.peg.4135 | -
rxn10229_c0: isopentadecanoyl-CDPdiacylglycerol-serine O-phosphatidyltransferase | L-Serine + CDP-1,2-diisopentadecanoylglycerol -> CMP + 2 H+ + Diisopentadecanoylphosphatidylserine | cytosol_0 | 2.7.8.8 | 6666666.653812.peg.4873 | -
rxn10235_c0: isopentadecanoyl-phosphatidylserine decarboxylase | 2 H+ + Diisopentadecanoylphosphatidylserine <-> CO2 + Diisopentadecanoylphosphatidylethanolamine | cytosol_0 | 4.1.1.65 | 6666666.653812.peg.4874 | -
rxn08297_c0: diacylglycerol kinase (n-C16:0) | ATP + 1,2-Diacyl-sn-glycerol dihexadecanoyl <-> ADP + 1,2-dihexadecanoyl-sn-glycerol 3-phosphate | cytosol_0 | 2.7.1.107 | - | -
rxn08309_c0: CDP-diacylglycerol synthetase (n-C16:0) | CTP + 1,2-dihexadecanoyl-sn-glycerol 3-phosphate <-> PPi + H+ + CDP-1,2-dihexadecanoylglycerol | cytosol_0 | 2.7.7.41 | 6666666.653812.peg.3020 or 6666666.653812.peg.4135 | -
rxn09208_c0: Phosphatidylserine syntase (n-C16:0) | L-Serine + CDP-1,2-dihexadecanoylglycerol -> CMP + 2 H+ + phosphatidylserine dihexadecanoyl | cytosol_0 | 2.7.8.8 | 6666666.653812.peg.4873 | -
rxn09200_c0: Phosphatidylserine decarboxylase (n-C16:0) | 2 H+ + phosphatidylserine dihexadecanoyl <-> CO2 + phosphatidylethanolamine dihexadecanoyl | cytosol_0 | 4.1.1.65 | 6666666.653812.peg.4874 | -
rxn01161_c0: N-Methyl-2-oxoglutaramate methylamidohydrolase | H2O + N-Methyl-2-oxoglutaramate <-> 2-Oxoglutarate + Methanamine | cytosol_0 | 3.5.1.36 | - | -
rxn02339_c0: 4-Hydroxy-L-glutamate:2-oxoglutarate aminotransferase | 2-Oxoglutarate + 4-Hydroxy-L-glutamate <-> L-Glutamate + 4-Hydroxy-2-oxoglutarate | cytosol_0 | 2.6.1.23 | 6666666.653812.peg.2188 or 6666666.653812.peg.3524 or 6666666.653812.peg.967 | -
rxn01210_c0: 10-Formyltetrahydrofolate:L-glutamate ligase (ADP-forming) | ATP + L-Glutamate + 10-Formyltetrahydrofolate -> ADP + Phosphate + H+ + 10-Formyl-THF-L-glutamate | cytosol_0 | 6.3.2.12, 6.3.2.17 | 6666666.653812.peg.2035 | -
rxn12634_c0: methionyl aminopeptidase | H2O + gly-glu-L <-> L-Glutamate + Glycine | cytosol_0 | - | 6666666.653812.peg.2787 or 6666666.653812.peg.3213 or 6666666.653812.peg.2026 or 6666666.653812.peg.5101 or 6666666.653812.peg.4813 or 6666666.653812.peg.927 or 6666666.653812.peg.4201 | -
rxn02792_c0: gamma glutamyltranspeptidase family protein | L-Glutamate + H+ + L-3-Cyanoalanine -> H2O + CO2 + gamma-Glutamyl-3-aminopropiononitrile | cytosol_0 | 2.3.2.2 | 6666666.653812.peg.676 or 6666666.653812.peg.676 | -
rxn00181_c0: ATP:L-glutamate 1-phosphotransferase | ATP + L-Glutamate + H+ <-> ADP + L-Glutamyl 1-phosphate | cytosol_0 | 2.7.2.13 | 6666666.653812.peg.1960 | -
rxnEC2.6.1.42_leucine | L-Glutamate + 4MOP -> 2-Oxoglutarate + L-Leucine | cytosol_0 | - | - | -
rxn12845_c0: Gly-Leu aminopeptidase | H2O + Gly-Leu <-> Glycine + L-Leucine | cytosol_0 | 3.4.11.2 | 6666666.653812.peg.2787 or 6666666.653812.peg.3213 or 6666666.653812.peg.2026 or 6666666.653812.peg.5101 or 6666666.653812.peg.4813 or 6666666.653812.peg.927 or 6666666.653812.peg.4201 | -
rxn03094_c0: Glycodeoxycholate amidohydrolase | H2O + Glycodeoxycholate <-> Glycine + Deoxycholate | cytosol_0 | 3.5.1.24 | 6666666.653812.peg.593 or 6666666.653812.peg.1859 | -
rxn12847_c0: Gly-Try aminopeptidase | H2O + Gly-Tyr <-> Glycine + L-Tyrosine | cytosol_0 | 3.4.11.2 | 6666666.653812.peg.2787 or 6666666.653812.peg.3213 or 6666666.653812.peg.2026 or 6666666.653812.peg.5101 or 6666666.653812.peg.4813 or 6666666.653812.peg.927 or 6666666.653812.peg.4201 | -
rxn12844_c0: Gly-Cys aminopeptidase | H2O + Gly-Cys <-> Glycine + L-Cysteine | cytosol_0 | 3.4.11.2 | 6666666.653812.peg.2787 or 6666666.653812.peg.3213 or 6666666.653812.peg.2026 or 6666666.653812.peg.5101 or 6666666.653812.peg.4813 or 6666666.653812.peg.927 or 6666666.653812.peg.4201 | -
rxn12635_c0: aminopeptidase | H2O + Gly-Met <-> Glycine + L-Methionine | cytosol_0 | 3.4.13.18 | 6666666.653812.peg.2787 or 6666666.653812.peg.3213 or 6666666.653812.peg.2026 or 6666666.653812.peg.5101 or 6666666.653812.peg.4813 or 6666666.653812.peg.927 or 6666666.653812.peg.4201 | -
rxn12646_c0: aminopeptidase | H2O + Gly-Gln <-> Glycine + L-Glutamine | cytosol_0 | 3.4.13.18 | 6666666.653812.peg.2787 or 6666666.653812.peg.3213 or 6666666.653812.peg.2026 or 6666666.653812.peg.5101 or 6666666.653812.peg.4813 or 6666666.653812.peg.927 or 6666666.653812.peg.4201 | -
rxn12637_c0: aminopeptidase | H2O + gly-asp-L <-> Glycine + L-Aspartate | cytosol_0 | 3.4.13.18 | 6666666.653812.peg.2787 or 6666666.653812.peg.4813 or 6666666.653812.peg.927 or 6666666.653812.peg.3213 or 6666666.653812.peg.2026 or 6666666.653812.peg.5101 or 6666666.653812.peg.4201 | -